EMBL GEMs Clostridium tyrobutyricum KCTC 5387: Tyrosine, Tryptophan, and Phenylalanine Metabolism
Organism: Clostridium tyrobutyricum KCTC 5387
19 reactions and 23 genes.
The model file names no subsystems; reactions are grouped by the subsystem or pathway that their identifiers have in BiGG, VMH, KEGG or MetaCyc, so a group may be only a fragment of its pathway.

reaction | equation | compartment | EC | gene rule | PMID
DDPA: 3-deoxy-D-arabino-heptulosonate 7-phosphate synthetase | D-Erythrose 4-phosphate + H2O + Phosphoenolpyruvate → 2-Dehydro-3-deoxy-D-arabino-heptonate 7-phosphate + Phosphate | cytosol | 2.5.1.54 | aroF | -
DHQS: 3-dehydroquinate synthase | 2-Dehydro-3-deoxy-D-arabino-heptonate 7-phosphate → 3-Dehydroquinate + Phosphate | cytosol | 4.2.3.4 | aroB | -
DHQTi: 3-dehydroquinate dehydratase, irreversible | 3-Dehydroquinate → 3-Dehydroshikimate + H2O | cytosol | 4.2.1.10 | WP_017895618.1 | -
SHK3Dr: Shikimate dehydrogenase | 3-Dehydroshikimate + H+ + Nicotinamide adenine dinucleotide phosphate - reduced ⇌ Nicotinamide adenine dinucleotide phosphate + Shikimate | cytosol | 1.1.1.282 | aroE | -
SHKK: Shikimate kinase | ATP + Shikimate → ADP + H+ + Shikimate 5-phosphate | cytosol | 2.7.1.71 | - | -
PSCVT: 3-phosphoshikimate 1-carboxyvinyltransferase | Phosphoenolpyruvate + Shikimate 5-phosphate ⇌ 5-O-(1-Carboxyvinyl)-3-phosphoshikimate + Phosphate | cytosol | 2.5.1.19 | aroA | -
CHORS: Chorismate synthase | 5-O-(1-Carboxyvinyl)-3-phosphoshikimate → Chorismate + Phosphate | cytosol | 4.2.3.5 | aroC | -
ANS: Anthranilate synthase | Chorismate + L-Glutamine → Anthranilate + L-Glutamate + H+ + Pyruvate | cytosol | 4.1.3.27 | trpE and CTK_RS07535 | -
ANPRT: Anthranilate phosphoribosyltransferase | Anthranilate + 5-Phospho-alpha-D-ribose 1-diphosphate → Diphosphate + N-(5-Phospho-D-ribosyl)anthranilate | cytosol | 2.4.2.18 | trpD | -
PRAIi: Phosphoribosylanthranilate isomerase (irreversible) | N-(5-Phospho-D-ribosyl)anthranilate → 1-(2-Carboxyphenylamino)-1-deoxy-D-ribulose 5-phosphate | cytosol | 5.3.1.24 | CTK_RS07520 | -
IGPS: Indole-3-glycerol-phosphate synthase | 1-(2-Carboxyphenylamino)-1-deoxy-D-ribulose 5-phosphate + H+ → C'-(3-Indolyl)-glycerol 3-phosphate + CO2 + H2O | cytosol | 4.1.1.48 | trpC | -
TRPS1: Tryptophan synthase (indoleglycerol phosphate) | C'-(3-Indolyl)-glycerol 3-phosphate + L-Serine → Glyceraldehyde 3-phosphate + H2O + L-Tryptophan | cytosol | 4.2.1.20 | trpB and trpA | -
TRPS3: Tryptophan synthase (indoleglycerol phosphate) | C'-(3-Indolyl)-glycerol 3-phosphate → Glyceraldehyde 3-phosphate + Indole | cytosol | 4.2.1.20 | trpA | -
TRPS2: Tryptophan synthase (indole) | Indole + L-Serine → H2O + L-Tryptophan | cytosol | 4.2.1.20 | trpB | -
PHETA1: Phenylalanine transaminase | 2-Oxoglutarate + L-Phenylalanine ⇌ L-Glutamate + Phenylpyruvate | cytosol | 2.6.1.9 | CTK_RS08445 or CTK_RS02975 or CTK_RS03045 or CTK_RS10625 or CTK_RS03955 or CTK_RS02610 | -
TYRTA: Tyrosine transaminase | 2-Oxoglutarate + L-Tyrosine ⇌ 3-(4-Hydroxyphenyl)pyruvate + L-Glutamate | cytosol | 2.6.1.1, 2.6.1.5, 2.6.1.57 | CTK_RS08445 or CTK_RS02975 or CTK_RS10625 or CTK_RS03955 or CTK_RS02610 | -
CHORM: Chorismate mutase | Chorismate → Prephenate | cytosol | 5.4.99.5 | CTK_RS11880 or aroH or pheA or aroF | -
PPND: Prephenate dehydrogenase | Nicotinamide adenine dinucleotide + Prephenate → 3-(4-Hydroxyphenyl)pyruvate + CO2 + Nicotinamide adenine dinucleotide - reduced | cytosol | 1.3.1.12 | CTK_RS13150 | -
PPNDH: Prephenate dehydratase | H+ + Prephenate → CO2 + H2O + Phenylpyruvate | cytosol | 4.2.1.91 | pheA | -